One subsystem of Lactobacillus taiwanensis strain 107u (Tjmoutinho/Lactobacillus), a genome-scale metabolic model of Lactobacillus taiwanensis: 6 reactions and 4 genes.
The model file names no subsystems; reactions are grouped by the subsystem or pathway that their identifiers have in BiGG, VMH, KEGG or MetaCyc, so a group may be only a fragment of its pathway.

1. L-glutamate 5-semialdehyde dehydratase (spontaneous)
   L-Glutamate5-semialdehyde → H2O + H+ + 1-Pyrroline-5-carboxylate  (cytosol)

2. gamma-glutamyl-gamma aminobutyric acid dehydrogenase, EC 1.2.1.-
   H2O + NADP + gamma-glutamyl-gamma-butyraldehyde → NADPH + 2 H+ + gamma-Glutamyl-GABA  (cytosol)
   Genes: 508451_._21_._peg_._132

3. N2-Acetyl-L-ornithine amidohydrolase, EC 3.5.1.14, 3.5.1.16
   H2O + N-Acetylornithine ⇌ Acetate + Ornithine  (cytosol)
   Genes: 508451_._21_._peg_._1027

4. L-ornithine carboxy-lyase (putrescine-forming), EC 4.1.1.17
   Ornithine + H+ → CO2 + Putrescine  (cytosol)
   Genes: 508451_._21_._peg_._411 or 508451_._21_._peg_._138

5. 4-aminobutanal:NAD+ 1-oxidoreductase, EC 1.2.1.-, 1.2.1.19, 1.2.1.3
   H2O + NAD + 4-Aminobutanal → NADH + 2 H+ + GABA  (cytosol)
   Genes: 508451_._21_._peg_._132

6. rxn05126, EC 1.2.1.-
   H2O + NAD + gamma-glutamyl-gamma-butyraldehyde → NADH + 2 H+ + gamma-Glutamyl-GABA  (cytosol)
   Genes: 508451_._21_._peg_._132

Subsystem: Arginine and proline metabolism